AGORA2 Klebsiella pneumoniae UHKPC04: Plant polysaccharide degradation
Organism: Klebsiella pneumoniae UHKPC04
10 reactions and 9 genes.
Reactions are grouped by the subsystem they have in other AGORA2 strains.

1. UDP-apiose:apigenin 7-O-beta-D-glucoside 2-O-beta-D-apiofuranosyltransferase
   Apigenin 7-O-beta-D-glucoside + UDP-apiose ⇌ Apigenin 7-O-[beta-D-apiosyl-(1->2)-beta-D-glucoside] + H+ + UDP  (cytoplasm)
   Genes: HK33_RS23545

2. arabinotriose arabinosidase, periplasmatic
   Arabinotriose + 2 H2O → 3 L-arabinose  (periplasm)

3. ATP:L-arabinose 1-phosphotransferase
   L-arabinose + ATP ⇌ ADP + beta-L-Arabinose 1-phosphate  (cytoplasm)
   Genes: HK33_RS26175 or WP_002882885.1

4. a-galactosidase (stachyose), EC 3.2.1.22
   H2O + Stachyose ⇌ D-Galactose + Raffinose  (cytoplasm)
   Genes: HK33_RS24735 or WP_004151861.1 or HK33_RS26225
   MetaNetX MNXR35877

5. Raffinose galactohydrolase, EC 3.2.1.22
   H2O + Raffinose → D-Galactose + Sucrose  (cytoplasm)
   Genes: WP_004151861.1 or HK33_RS26225 or HK33_RS24735
   MetaNetX MNXR32322

6. sucrose hydrolyzing enzyme, EC 3.2.1.26
   H2O + Sucrose → D-Fructose + D-glucose  (cytoplasm)
   MetaNetX MNXR93687

7. raffinose hydrolyzing enzyme, EC 3.2.1.26
   H2O + Raffinose → D-Fructose + Melibiose  (cytoplasm)
   MetaNetX MNXR84097

8. a-galactosidase (melibiose), EC 3.2.1.22
   H2O + Melibiose → D-Galactose + D-glucose  (cytoplasm)
   Genes: HK33_RS24735 or HK33_RS26225 or WP_004151861.1
   MetaNetX MNXR93706

9. Vicianin hydrolase
   Benzaldehyde cyanohydrin + Vicianose ⇌ H2O + (R)-Vicianin  (cytoplasm)
   Genes: HK33_RS10470 or HK33_RS06815 or HK33_RS15765

10. Xylotetraose degradation
   4 H2O + Xylooligosaccharide, xylotetraose → 4 aldehydo-D-xylose  (cytoplasm)

Genes: HK33_RS23545, HK33_RS26175, WP_002882885.1, HK33_RS24735, HK33_RS26225, WP_004151861.1, HK33_RS10470, HK33_RS06815, HK33_RS15765